# Sulfur metabolism - Mesorhizobium sp. J8
KEGG pathway mesj00920
Organism: Mesorhizobium sp. J8 (Prokaryotes > Bacteria > Alphaproteobacteria > Mesorhizobium)
Genes are placed on KEGG's reference pathway by orthology. The organism may not use every step.
Class: Metabolism > Energy metabolism

[Cysteine biosynthesis, serine => cysteine (module M00021, complete in this genome)]
1) L-Serine => O-Acetyl-L-serine. L-Serine + Acetyl-CoA <=> O-Acetyl-L-serine + CoA (R00586, EC 2.3.1.30). Catalysed by serine O-acetyltransferase: MJ8_37230.
2) O-Acetyl-L-serine + Hydrogen sulfide => L-Cysteine. O-Acetyl-L-serine + Hydrogen sulfide <=> L-Cysteine + Acetate (R00897, EC 2.5.1.47). Catalysed by cysteine synthase: MJ8_00530, MJ8_09170, MJ8_33170, MJ8_50930.

[Assimilatory sulfate reduction, sulfate => H2S (module M00176, partly present)]
1) Sulfate <=> Adenylyl sulfate. ATP + Sulfate <=> Diphosphate + Adenylyl sulfate (R00529, EC 2.7.7.4). Catalysed by bifunctional enzyme CysN/CysC: MJ8_20190; sulfate adenylyltransferase subunit 2: MJ8_20180.
2) Adenylyl sulfate => 3'-Phosphoadenylyl sulfate. ATP + Adenylyl sulfate <=> ADP + 3'-Phosphoadenylyl sulfate (R00509, EC 2.7.1.25). Catalysed by bifunctional enzyme CysN/CysC: MJ8_20190.
3) 3'-Phosphoadenylyl sulfate => Sulfite. Thioredoxin + 3'-Phosphoadenylyl sulfate <=> Thioredoxin disulfide + Sulfite + Adenosine 3',5'-bisphosphate (R02021, EC 1.8.4.8). Catalysed by phosphoadenosine phosphosulfate reductase: MJ8_55200.
4) Sulfite <=> Hydrogen sulfide. Hydrogen sulfide + 3 NADP+ + 3 H2O <=> Sulfite + 3 NADPH + 3 H+ (R00858, EC 1.8.1.2). Catalysed by sulfite reductase (NADPH) hemoprotein beta-component: MJ8_55210.

[Dimethylsulfoniopropionate (DMSP) degradation, demethylation pathway, DMSP => methanethiol (module M00990, partly present)]
1) S,S-Dimethyl-beta-propiothetin => 3-(Methylthio)propanoate. Reaction R10333. No gene is listed for this step.
2) 3-(Methylthio)propanoate => 3-(Methylthio)propanoyl-CoA. ATP + 3-(Methylthio)propanoate + CoA <=> AMP + Diphosphate + 3-(Methylthio)propanoyl-CoA (R10820, EC 6.2.1.44). Catalysed by 3-(methylthio)propionyl---CoA ligase: MJ8_17970, MJ8_19960.
3) 3-(Methylthio)propanoyl-CoA => 3-(Methylthio)acryloyl-CoA. 3-(Methylthio)propanoyl-CoA + Acceptor <=> 3-(Methylthio)acryloyl-CoA + Reduced acceptor (R11130, EC 1.3.99.41). Catalysed by 3-(methylsulfanyl)propanoyl-CoA dehydrogenase: MJ8_08770, MJ8_19230.
4) 3-(Methylthio)acryloyl-CoA => Methanethiol + Acetaldehyde. Reaction R10936. No gene is listed for this step.

[Further reactions]
  S,S-Dimethyl-beta-propiothetin <=> Dimethyl sulfide + Acrylic acid (R02574, EC 4.4.1.3). Catalysed by dimethylpropiothetin dethiomethylase: MJ8_40080.
  3'-Phosphoadenylyl sulfate => Adenylyl sulfate. 3'-Phosphoadenylyl sulfate + H2O <=> Adenylyl sulfate + Orthophosphate (R00508, EC 3.1.3.7). Catalysed by 3'(2'), 5'-bisphosphate nucleotidase: MJ8_20200.
  O-Succinyl-L-homoserine + Hydrogen sulfide => Succinate + L-Homocysteine. O-Succinyl-L-homoserine + Hydrogen sulfide <=> L-Homocysteine + Succinate (R01288, EC 2.5.1.-). Catalysed by O-succinylhomoserine sulfhydrylase: MJ8_09020.
  Hydrogen sulfide => Polysulfide. n Hydrogen sulfide + n Quinone <=> Polysulfide + n Hydroquinone (R10152, EC 1.8.5.4). Catalysed by sulfide:quinone oxidoreductase: MJ8_47080.
  Sulfite => Sulfate. Sulfite + Quinone + H2O <=> Sulfate + Hydroquinone (R11487, EC 1.8.5.6). Catalysed by sulfite dehydrogenase (quinone) subunit SoeA: MJ8_08690; sulfite dehydrogenase (quinone) subunit SoeB: MJ8_08680.
  Thiosulfate => Sulfite. Thiosulfate + Cyanide ion <=> Sulfite + Thiocyanate (R01931, EC 2.8.1.1). Catalysed by thiosulfate/3-mercaptopyruvate sulfurtransferase: MJ8_33190.
  L-Homoserine => O-Succinyl-L-homoserine. Succinyl-CoA + L-Homoserine <=> CoA + O-Succinyl-L-homoserine (R01777, EC 2.3.1.46). Catalysed by homoserine O-acetyltransferase/O-succinyltransferase: MJ8_57370.
  Alkanesulfonate => Sulfite. Alkanesulfonate + Reduced FMN + Oxygen <=> Aldehyde + FMN + Sulfite + H2O (R07210, EC 1.14.14.5). Catalysed by FMN reductase: MJ8_57850; alkanesulfonate monooxygenase: MJ8_00180, MJ8_61390.
  Methanesulfonic acid => Sulfite. Methanesulfonic acid + Reduced FMN + Oxygen <=> FMN + Sulfite + H2O + Formaldehyde (R10206, EC 1.14.14.34, 1.14.14.5). Catalysed by FMN reductase: MJ8_57850; alkanesulfonate monooxygenase: MJ8_00180, MJ8_61390.

[Other genes on the map]
  MJ8_43500: sulfate\/thiosulfate import ATP-binding protein CysA [K02045; EC 7.3.2.3]
  MJ8_43480: sulfate transport system permease protein CysT [K02046]
  MJ8_43490: sulfate transport system permease protein CysW [K02047]
  MJ8_43510: thiosulfate-binding protein [K02048]
  MJ8_00220: taurine import ATP-binding protein TauB [K10831; EC 7.6.2.7]
  MJ8_00230: taurine-binding periplasmic protein [K15551]
  MJ8_00210: putative aliphatic sulfonates transport permease protein SsuC [K15552]
  MJ8_00190: putative aliphatic sulfonates-binding protein [K15553]
  MJ8_23150: hypothetical protein [K15553]
  MJ8_00170: putative aliphatic sulfonates transport permease protein SsuC [K15554]
  MJ8_23170: putative aliphatic sulfonates transport permease protein SsuC [K15554]
  MJ8_00160: aliphatic sulfonates import ATP-binding protein SsuB [K15555; EC 7.6.2.14]
  MJ8_23160: bicarbonate transport ATP-binding protein CmpD [K15555; EC 7.6.2.14]
  MJ8_43470: sulfate-binding protein [K23163]

[Modules complete in this genome]
  Cysteine biosynthesis, serine => cysteine (M00021)
